Path2Models BMID000000142740: Inositol phosphate metabolism
Organism: Bacillus thuringiensis serovar thuringiensis str. IS5056
7 reactions and 6 genes.
The model assigns no subsystems; reactions are grouped by the KEGG pathway of their KEGG reaction, so a group may be only a fragment of its pathway. Arrows are two-way because the pipeline did not curate directions.

- glycerone phosphate <=> D-glyceraldehyde 3-phosphate in the intracellular. D-glyceraldehyde-3-phosphate aldose-ketose-isomerase (EC 5.3.1.1), encoded by H175_ch5247.
- H2O + 1D-myo-inositol 3-phosphate(2-) <=> myo-inositol + phosphate in the intracellular. 1D-myo-Inositol 3-phosphate phosphohydrolase (EC 3.1.3.25), encoded by H175_ch4026.
- H2O + 1D-myo-inositol 4-phosphate(2-) <=> myo-inositol + phosphate in the intracellular. 1D-myo-Inositol 4-phosphate phosphohydrolase (EC 3.1.3.25), encoded by H175_ch4026.
- H2O + 1D-myo-inositol 1-phosphate(2-) <=> myo-inositol + phosphate in the intracellular. 1D-myo-Inositol 1-phosphate phosphohydrolase (EC 3.1.3.25), encoded by H175_ch4026.
- H2O + a 1-phosphatidyl-1D-myo-inositol <=> 1,2-diacyl-sn-glycerol + 1D-myo-inositol 1-phosphate(2-) in the intracellular. 1-Phosphatidyl-D-myo-inositol inositolphosphohydrolase (EC 3.1.4.3, 4.6.1.13), encoded by H175_ch0605 or H175_ch3502 or H175_ch3764.
- CoA + 3-oxopropanoate + NAD(+) <=> NADH(2-) + CO(2) + acetyl-CoA(4-) in the intracellular. 3-Oxopropanoate:NAD+ oxidoreductase (decarboxylating, CoA-acetylating) (EC 1.2.1.-, 1.2.1.18, 1.2.1.27), encoded by H175_ch2289.
- CO(2) + acetyl-CoA(4-) + NADPH <=> CoA + 3-oxopropanoate + NADP(+) in the intracellular. 3-Oxopropanoate:NADP+ oxidoreductase (decarboxylating, CoA-acetylating) (EC 1.2.1.-, 1.2.1.18), encoded by H175_ch2289.